Valine, leucine, and isoleucine metabolism in Moraxella catarrhalis 46P47B1
Subsystem of AGORA2 Moraxella catarrhalis 46P47B1, a genome-scale metabolic model of Moraxella catarrhalis 46P47B1, version 2.01. It holds 29 reactions and 25 genes.
Reactions are grouped by the subsystem they have in other AGORA2 strains.

reaction | equation | compartment | EC | gene rule | PMID
(R)-2,3-Dihydroxy-3-methylpentanoate:NADP+ oxidoreductase | (R)-2,3-Dihydroxy-3-methylpentanoate + NADP+ <=> (R)-3-Hydroxy-3-methyl-2-oxopentanoate + H+ + NADPH | cytoplasm | 1.1.1.86 | ilvC [WP_003656936.1] or E9M_RS01510 or ilvC [WP_003656936.1] or E9M_RS01510 | -
(S)-2-Aceto-2-hydroxybutanoate isomerase | (S)-2-Aceto-2-hydroxybutanoate <=> (R)-3-Hydroxy-3-methyl-2-oxopentanoate | cytoplasm | 1.1.1.86, 5.4.99.3 | E9M_RS01510 or ilvC [WP_003656936.1] or ilvC [WP_003656936.1] or E9M_RS01510 | -
3-hydroxyisobutyryl-CoA hydrolase | (S)-3-Hydroxyisobutyryl-CoA + H2O => 3-hydroxy-2-methylpropanoate + CoA + H+ | cytoplasm | 3.1.2.4 | E9M_RS04280 or E9M_RS04280 | -
3 hydroxyisobutyrate dehydrogenase | 3-hydroxy-2-methylpropanoate + NAD+ => 2-methyl-3-oxopropanoate + H+ + NADH | cytoplasm | 1.1.1.31 | E9M_RS03240 | -
acyl-CoA dehydrogenase (Isobutiryl-CoA) | 2 isobutyryl-CoA(4-) + O2 => 2 2-Methylprop-2-enoyl-CoA + 2 H2O | cytoplasm | 1.3.8.1 | E9M_RS06845 | -
L-2-aminohexanedioate:L-cysteine:L-valine ligase (AMP-forming, valine-inverting) | L-2-aminoadipate(1-) + 3 ATP + L-cysteine + H2O + L-valine <=> 3 AMP + delta(L-2-Aminoadipyl)-L-cysteinyl-D-valine + 3 H+ + 3 Diphosphate | cytoplasm | - | WP_003663217.1 | -
dihydroxy-acid dehydratase (2,3-dihydroxy-3-methylbutanoate) | (R)-2,3-Dihydroxy-3-methylbutanoate => 3-methyl-2-oxobutanoate + H2O | cytoplasm | 4.2.1.9 | 857578.3.546.peg | -
3-methyl-2-oxobutanoate synthase | 3-Carboxy-3-hydroxy-4-methylpentanoate + CoA + H+ <=> 3-methyl-2-oxobutanoate + Acetyl-CoA + H2O | cytoplasm | 2.3.3.13, 4.1.3.12 | 857578.3.961.peg | -
Valine Transaminase | 2-Oxoglutarate + L-valine <=> 3-methyl-2-oxobutanoate + L-glutamate | cytoplasm | 2.6.1.42, 2.6.1.6 | 857578.3.1737_18.peg | -
Valine-pyruvate aminotransferase, reversible | Pyruvate + L-valine <=> 3-methyl-2-oxobutanoate + L-alanine | cytoplasm | 2.6.1.66 | 857578.3.1468.peg | -
Isoleucine Transaminase | 2-Oxoglutarate + L-isoleucine <=> 3-methyl-2-oxopentanoate + L-glutamate | cytoplasm | 2.6.1.42 | 857578.3.1737_18.peg | -
2-oxoisovalerate dehydrogenase (acylating; 3-methyl-2-oxopentanoate) | 3-methyl-2-oxopentanoate + CoA + NAD+ => 2-methylbutanoyl-CoA(4-) + CO2 + NADH | cytoplasm | 1.2.1.25 | - | -
(S)-2-methylbutanoyl-CoA:oxygen 2,3-oxidoreductase | 2 2-methylbutanoyl-CoA(4-) + O2 => 2 2-methylcrotonoyl-CoA(4-) + 2 H2O | cytoplasm | 1.3.8.1 | E9M_RS06845 | -
Leucine Transaminase | 2-Oxoglutarate + L-leucine <=> 4-methyl-2-oxopentanoate + L-glutamate | cytoplasm | 2.6.1.42, 2.6.1.6, 2.6.1.67 | 857578.3.1737_18.peg | -
2-oxoisovalerate dehydrogenase (acylating; 4-methyl-2-oxopentaoate) | 4-methyl-2-oxopentanoate + CoA + NAD+ <=> CO2 + Isovaleryl-CoA + NADH | cytoplasm | 1.2.1.25 | - | -
Dihydroxy-acid dehydratase (2,3-dihydroxy-3-methylpentanoate) | (R)-2,3-Dihydroxy-3-methylpentanoate => 3-methyl-2-oxopentanoate + H2O | cytoplasm | 4.2.1.9 | 857578.3.546.peg | -
(2R,3S)-3-methylmalate:NAD+ oxidoreductase | D-erythro-3-Methylmalate + NAD+ => 2-Oxobutanoate + CO2 + NADH | cytoplasm | - | 857578.3.853.peg | -
(S)-2-Aceto-2-hydroxybutanoate pyruvate-lyase (carboxylating) | 2-Oxobutanoate + Hydroxy ethyl Thiamin diphosphate <=> (S)-2-Aceto-2-hydroxybutanoate + Thiamine diphosphate | cytoplasm | 2.2.1.6 | 857578.3.324_6.peg or 857578.3.325_7.peg | -
pyruvatethiamin diphosphate acetaldehydetransferase | H+ + Pyruvate + Thiamine diphosphate => CO2 + Hydroxy ethyl Thiamin diphosphate | cytoplasm | 2.2.1.6 | (E9M_RS01500 and (E9M_RS01505 or ilvN [WP_003656937.1])) or E9M_RS07175 | -
2-Acetolactate pyruvate-lyase (carboxylating) | (S)-2-Acetolactate + Thiamine diphosphate <=> Hydroxy ethyl Thiamin diphosphate + Pyruvate | cytoplasm | 2.2.1.6 | 857578.3.324_6.peg or 857578.3.325_7.peg | -
Lipoamide synthase | S-Acetyldihydrolipoamide + Thiamine diphosphate => Hydroxy ethyl Thiamin diphosphate + lipoamide | cytoplasm | 1.2.4.1 | E9M_RS07175 | -
3-isopropylmalate dehydrogenase (EC 1.1.1.85) | 3-Carboxy-2-hydroxy-4-methylpentanoate + NAD+ <=> 3-Carboxy-4-methyl-2-oxopentanoate + H+ + NADH | cytoplasm | 1.1.1.85 | 857578.3.853.peg | -
2-Oxo-4-methyl-3-carboxypentanoate decarboxylation | 3-Carboxy-4-methyl-2-oxopentanoate + H+ => 4-methyl-2-oxopentanoate + CO2 | cytoplasm | 1.1.1.85 | - | -
3-isopropylmalate dehydratase | 3-Carboxy-2-hydroxy-4-methylpentanoate <=> 2-Isopropylmaleate + H2O | cytoplasm | 4.2.1.33 | 857578.3.855_16.peg or 857578.3.856_15.peg | -
2-isopropylmalate hydratase | 2-Isopropylmaleate + H2O <=> 3-Carboxy-3-hydroxy-4-methylpentanoate | cytoplasm | 4.2.1.33 | 857578.3.855_16.peg or 857578.3.856_15.peg | -
ketol-acid reductoisomerase (2,3-dihydroxy-3-methylbutanoate) | (R)-2,3-Dihydroxy-3-methylbutanoate + NADP+ <=> (S)-2-Acetolactate + H+ + NADPH | cytoplasm | 1.1.1.86 | ilvC [WP_003656936.1] or E9M_RS01510 or E9M_RS01510 or ilvC [WP_003656936.1] | -
2-Methylacetyl-CoA thiolase | 2-methylacetoacetyl-CoA(4-) + CoA => Acetyl-CoA + Propanoyl-CoA | cytoplasm | 2.3.1.16 | E9M_RS03245 or E9M_RS02560 | -
(2R,3S)-2-methylmalyl-CoA hydro-lyase (2-methylfumaryl-CoA-forming) | L-erythro-3-Methylmalyl-CoA <=> H2O + H+ + Mesaconyl-CoA | cytoplasm | - | E9M_RS08750 or WP_003658482.1 or E9M_RS03240 | -
3-oxoacid CoA-transferase (Succinyl-CoA: acetoacetate) | Acetoacetate + Succinyl-CoA <=> Acetoacetyl-CoA + Succinate | cytoplasm | 2.8.3.5 | E9M_RS03615 or E9M_RS03610 | -